SRR9205896.asm1 (Gibbons-Lab/2021_microbiome_course_data): Transport, solvent extrusion
Organism: an organism or community that the file does not name
14 reactions and 8 genes.
The model file names no subsystems; reactions are grouped by the subsystem or pathway that their identifiers have in BiGG, VMH, KEGG or MetaCyc, so a group may be only a fragment of its pathway.

1. Ampicilin  transport out via proton antiport TtgABC system  cytoplasmexternal
   Ampicillin [cytosol] + H+ [periplasm] → Ampicillin [extracellular space] + H+ [cytosol]
   Genes: k141_69_113 or (k141_108_79 and k141_34_23 and k141_34_24)

2. Ampicilin  transport out via proton antiport TtgABC system  periplasmexternal
   Ampicillin [periplasm] + H+ [periplasm] → Ampicillin [extracellular space] + H+ [cytosol]
   Genes: k141_69_113 or (k141_108_79 and k141_34_23 and k141_34_24)

3. Chloramphenicol extrusion
   Chloramphenicol [cytosol] + H+ [periplasm] → Chloramphenicol [extracellular space] + H+ [cytosol]
   Genes: k141_69_113 or (k141_108_79 and k141_34_23 and k141_34_24)

4. Formaldehyde extrusion pump
   Formaldehyde [cytosol] + H+ [periplasm] → Formaldehyde [extracellular space] + H+ [cytosol]
   Genes: k141_93_114 and k141_93_115 and k141_93_116

5. Formaldehyde extrusion  pp
   Formaldehyde [cytosol] + H+ [periplasm] → Formaldehyde [periplasm] + H+ [cytosol]
   Genes: k141_71_62

6. Indole transport out via proton antiport  cytosolexternal
   H+ [periplasm] + Indole [cytosol] → H+ [cytosol] + Indole [extracellular space]
   Genes: k141_69_113 or (k141_108_79 and k141_34_23 and k141_34_24)

7. Indole transport out via proton antiport  periplasmexternal
   H+ [periplasm] + Indole [periplasm] → H+ [cytosol] + Indole [extracellular space]
   Genes: k141_69_113 or (k141_108_79 and k141_34_23 and k141_34_24)

8. M xylene  transport out via proton antiport  cytosolexternal
   H+ [periplasm] + M-Xylene [cytosol] → H+ [cytosol] + M-Xylene [extracellular space]
   Genes: k141_69_113 or (k141_108_79 and k141_34_23 and k141_34_24)

9. M xylene transport out via proton antiport  periplasmexternal
   H+ [periplasm] + M-Xylene [periplasm] → H+ [cytosol] + M-Xylene [extracellular space]
   Genes: k141_69_113 or (k141_108_79 and k141_34_23 and k141_34_24)

10. P xylene  transport out via proton antiport  cytosolexternal
   H+ [periplasm] + P-methyltoluene [cytosol] → H+ [cytosol] + P-methyltoluene [extracellular space]
   Genes: k141_69_113 or (k141_108_79 and k141_34_23 and k141_34_24)

11. P xylene transport out via proton antiport  periplasmexternal
   H+ [periplasm] + P-methyltoluene [periplasm] → H+ [cytosol] + P-methyltoluene [extracellular space]
   Genes: k141_69_113 or (k141_108_79 and k141_34_23 and k141_34_24)

12. Toluene  transport out via proton antiport  cytosolexternal
   H+ [periplasm] + Toluene [cytosol] → H+ [cytosol] + Toluene [extracellular space]
   Genes: k141_69_113 or (k141_108_79 and k141_34_23 and k141_34_24)

13. Toluene transport out via proton antiport  periplasmexternal
   H+ [periplasm] + Toluene [periplasm] → H+ [cytosol] + Toluene [extracellular space]
   Genes: k141_69_113 or (k141_108_79 and k141_34_23 and k141_34_24)

14. Tetracycline transport via TtgABC  system
   H+ [periplasm] + Tetracycline [cytosol] → H+ [cytosol] + Tetracycline [extracellular space]
   Genes: k141_69_113 or (k141_108_79 and k141_34_23 and k141_34_24)

Genes: k141_69_113, k141_108_79, k141_34_23, k141_34_24, k141_93_114, k141_93_115, k141_93_116, k141_71_62